# Cardiolipin Biosynthesis CL(10:0/i-17:0/18:0/18:2(9Z,11Z)) (SMP0181892)

Organism: Homo sapiens
Category: Metabolite Pathway / Metabolic

## Summary
Cardiolipin (CL) is an important component of the inner mitochondrial membrane where it constitutes about 20% of the total lipid composition. It is essential for the optimal function of numerous enzymes that are involved in mitochondrial energy metabolism (Wikipedia). Cardiolipin biosynthesis occurs mainly in the mitochondria, but there also exists an alternative synthesis route for CDP-diacylglycerol that takes place in the endoplasmic reticulum. This second route may supplement this pathway. All membrane-localized enzymes are coloured dark green in the image. First, dihydroxyacetone phosphate (or glycerone phosphate) from glycolysis is used by the cytosolic enzyme glycerol-3-phosphate dehydrogenase [NAD(+)] to synthesize sn-glycerol 3-phosphate. Second, the mitochondrial outer membrane enzyme glycerol-3-phosphate acyltransferase esterifies an acyl-group to the sn-1 position of sn-glycerol 3-phosphate to form 1-acyl-sn-glycerol 3-phosphate (lysophosphatidic acid or LPA). Third, the enzyme 1-acyl-sn-glycerol-3-phosphate acyltransferase converts LPA into phosphatidic acid (PA or 1,2-diacyl-sn-glycerol 3-phosphate) by esterifying an acyl-group to the sn-2 position of the glycerol backbone. PA is then transferred to the inner mitochondrial membrane to continue cardiolipin synthesis. Fourth, magnesium-dependent phosphatidate cytidylyltransferase catalyzes the conversion of PA into CDP-diacylglycerol. Fifth, CDP-diacylglycerol--glycerol-3-phosphate 3-phosphatidyltransferase synthesizes phosphatidylglycerophosphate (PGP). Sixth, phosphatidylglycerophosphatase and protein-tyrosine phosphatase dephosphorylates PGP to form phosphatidylglycerol (PG). Last, cardiolipin synthase catalyzes the synthesis of cardiolipin by transferring a phosphatidyl group from a second CDP-diacylglycerol to PG. It requires a divalent metal cation cofactor.

## References
PMID 16678169, PMID 21173190, PMID 22409430, PMID 18238778, PMID 16460752, PMID 24549054, PMID 7772607, PMID 14702039, PMID 17974005